One subsystem of Leptolyngbya_sp.O-77 (paromita98/RECONSTRUCTION-OF-GENOME-SCALE-METABOLIC-MODEL), a genome-scale metabolic model of an organism or community that the file does not name: 5 reactions and 4 genes.

reaction | equation | compartment | EC | gene rule | PMID
L-Aspartic acid:oxygen oxidoreductase (deaminating) | H2O + O2 + L-Aspartate -> NH3 + Oxaloacetate + H2O2 | cytosol | 1.4.3.16 | NZ_AP017367_1_1812953_1811457 or NZ_AP017367_1_2051382_2053028 | -
L-aspartate:oxygen oxidoreductase | O2 + L-Aspartate -> H+ + H2O2 + Iminoaspartate | cytosol | 1.4.3.16 | NZ_AP017367_1_1812953_1811457 or NZ_AP017367_1_2051382_2053028 | -
glycerone phosphate:iminosuccinate alkyltransferase (cyclizing) | Iminoaspartate + Glycerone-phosphate -> 2 H2O + Phosphate + Quinolinate | cytosol | 2.5.1.72 | NZ_AP017367_1_2724753_2723800 | -
Nicotinate-nucleotide:pyrophosphate phosphoribosyltransferase (carboxylating) | H+ + PRPP + Quinolinate -> PPi + CO2 + Nicotinate ribonucleotide | cytosol | 2.4.2.19 | NZ_AP017367_1_669687_668854 | -
L-aspartate : fumarate oxidoreductase (deaminating) | L-Aspartate + Fumarate -> H+ + Succinate + Iminoaspartate | cytosol | 1.4.3.16 | NZ_AP017367_1_1812953_1811457 or NZ_AP017367_1_2051382_2053028 | -

Subsystem: nicotine biosynthesis